OptFlux repository model iPC815: tRNA charging
Organism: an organism that the file does not name
2 reactions and 2 genes.

1. Valyl-tRNA synthetase, EC 6.1.1.9
   ATP + tRNA(Val) + L-Valine => AMP + Diphosphate + L-Valyl-tRNA(Val)  (cytosol)
   Genes: YPO3443

2. tyrosyl-tRNA synthetase, EC 6.1.1.1
   ATP + L-Tyrosine + tRNA(Tyr) => L-Tyrosyl-tRNA(Tyr) + AMP + Diphosphate  (cytosol)
   Genes: YPO2369

Genes: YPO3443, YPO2369